AGORA 1.03 Bacteroides ovatus ATCC 8483: Purine catabolism
Organism: Bacteroides ovatus ATCC 8483
11 reactions and 8 genes.

1. 5aizc decarboxylase (5AIZCDC)
   5-amino-1-(5-phospho-D-ribosyl)imidazole-4-carboxylate + H+ => 5-amino-1-(5-phospho-D-ribosyl)imidazole + CO2  (cytosol)
   Genes: 411476.11.peg.567

2. R06605 (unclear reaction, KEGG) (ALLTNRS)
   5-Hydroxy-2-oxo-4-ureido-2,5-dihydro-1H-imidazole-5-carboxylate + H+ => (R)-Allantoin + CO2  (cytosol)

3. 2-oxo-4-hydroxy-4-carboxy-5-ureidoimidazoline decarboxylase (ALLTNS)
   5-Hydroxy-2-oxo-4-ureido-2,5-dihydro-1H-imidazole-5-carboxylate + H+ => Allantoin + CO2  (cytosol)

4. RE3352C
   5-Hydroxyisourate + H2O <=> Allantoin + CO2  (cytosol)

5. 5-Nucleotidase (IMP) (NTD11), EC 3.1.3.5, 3.1.3.99
   H2O + IMP => Inosine + phosphate  (cytosol)
   Genes: 411476.11.peg.1849 or (411476.11.peg.538 and 411476.11.peg.539)

6. Purine-Nucleoside Phosphorylase (Inosine) (PUNP5), EC 2.4.2.1, 2.4.2.15
   Inosine + phosphate <=> Hypoxanthine + alpha-D-Ribose 1-phosphate  (cytosol)
   Genes: 411476.11.peg.2478 or 411476.11.peg.4543

7. Purine-Nucleoside Phosphorylase (Deoxyinosine) (PUNP6), EC 2.4.2.1, 2.4.2.4
   Deoxyinosine + phosphate <=> 2-Deoxy-D-ribose 1-phosphate + Hypoxanthine  (cytosol)
   Genes: 411476.11.peg.2478 or 411476.11.peg.4543

8. Purine-Nucleoside Phosphorylase (Deoxyadenosine) (PUNP2), EC 2.4.2.1
   2-deoxyadenosine + phosphate <=> 2-Deoxy-D-ribose 1-phosphate + Adenine  (cytosol)
   Genes: 411476.11.peg.2478 or 411476.11.peg.4543

9. Purine-Nucleoside Phosphorylase (Deoxyguanosine) (PUNP4), EC 2.4.2.1, 2.4.2.4
   Deoxyguanosine + phosphate <=> 2-Deoxy-D-ribose 1-phosphate + Guanine  (cytosol)
   Genes: 411476.11.peg.2478 or 411476.11.peg.4543

10. Purine-Nucleoside Phosphorylase (Guanosine) (PUNP3), EC 2.4.2.1, 2.4.2.15
   Guanosine + phosphate <=> Guanine + alpha-D-Ribose 1-phosphate  (cytosol)
   Genes: 411476.11.peg.2478 or 411476.11.peg.4543

11. xanthine phosphoribosyltransferase (XPPT), EC 2.4.2.22, 2.4.2.8
   5-Phospho-alpha-D-ribose 1-diphosphate + Xanthine => Diphosphate + Xanthosine 5-phosphate  (cytosol)
   Genes: 411476.11.peg.1642 or 411476.11.peg.4442